Listeria_grayi_DSM_20601 (opencobra/cobratoolbox): Reactions with no subsystem
Organism: Listeria grayi DSM 20601
1 reaction.

1. biomass525
   0.0078094 NADP+ + 34.7965 H2O + 0.0078094 acyl carrier protein + 0.0078094 CoA + 0.0078094 S-Adenosyl-L-methionine + 0.0078094 NAD+ + 0.5958 Glycine + 40.1701 ATP + 0.25601 L-glutamate(1-) + 0.25601 L-glutamine + 0.011747 dTTP + 0.2091 GTP + 0.12988 CTP + 0.011747 dATP + 0.011747 dCTP + 0.011747 dGTP + 0.23468 L-aspartate(1-) + 0.50006 L-alanine + 0.092623 L-histidine + 0.43866 L-leucine + 0.24665 L-threonine + 0.08898 L-cysteine + 0.28827 L-argininium(1+) + 0.23468 L-asparagine + 0.0078094 calcium(2+) + 0.0078094 potassium + 0.0078094 Co2+ + 0.14027 UTP + 0.2097 L-serine + 0.0078094 Cu2+ + 0.0078094 FAD + 0.33355 L-lysinium(1+) + 0.0078094 Fe2+ + 0.0078094 Fe3+ + 0.14934 L-methionine + 0.18056 L-phenylalanine + 0.21543 L-proline + 0.13425 L-tyrosine + 0.28255 L-isoleucine + 0.0078094 magnesium + 0.0078094 Mn2+ + 0.092476 Undecaprenyl diphosphate + 0.092476 Peptidoglycan polymer (n subunits) + 0.0078094 Pyridoxal 5'-phosphate + 0.0078094 Riboflavin + 0.0078094 sulfate + 0.055157 L-tryptophan + 0.4116 L-valine + 0.0078094 Zinc + DNA replication + Protein biosynthesis + 0.0078094 Chloride + RNA transcription -> 40 H+ + 39.9922 phosphate + 0.6024 Diphosphate + 40 ADP + 0.0078094 apoprotein + Produced biomass + 0.092476 Peptidoglycan polymer (n-1 subunits)  (cytosol)